One subsystem of Mycoplasmoidaceae_MAG_06_testmultiplegenomes (TheMEMOLab/SalmonMicrobialGenomeAtlas_SMGA), a genome-scale metabolic model of an organism or community that the file does not name: 18 reactions and 4 genes.

- L-alanyl-L-aspartate + H2O <-> L-alanine + L-aspartate in the cytosol. Hydrolysis of L-alanyl-L-aspartate, encoded by Mycoplasmoidaceae_MAG_06__testmultiplegenomes.RAST.CDS.928 or Mycoplasmoidaceae_MAG_06__testmultiplegenomes.RAST.CDS.1232 or (Mycoplasmoidaceae_MAG_06__testmultiplegenomes.RAST.CDS.105 or Mycoplasmoidaceae_MAG_06__testmultiplegenomes.RAST.CDS.104).
- L-alanyl-L-glutamine + H2O <-> L-alanine + L-glutamine in the cytosol. Hydrolysis of L-alanyl-L-glutamine, encoded by Mycoplasmoidaceae_MAG_06__testmultiplegenomes.RAST.CDS.928 or Mycoplasmoidaceae_MAG_06__testmultiplegenomes.RAST.CDS.1232 or (Mycoplasmoidaceae_MAG_06__testmultiplegenomes.RAST.CDS.105 or Mycoplasmoidaceae_MAG_06__testmultiplegenomes.RAST.CDS.104).
- L-alanyl-L-glutamate + H2O <-> L-alanine + L-glutamate in the cytosol. Hydrolysis of L-alanyl-L-glutamate, encoded by Mycoplasmoidaceae_MAG_06__testmultiplegenomes.RAST.CDS.928 or Mycoplasmoidaceae_MAG_06__testmultiplegenomes.RAST.CDS.1232 or (Mycoplasmoidaceae_MAG_06__testmultiplegenomes.RAST.CDS.104 or Mycoplasmoidaceae_MAG_06__testmultiplegenomes.RAST.CDS.105).
- L-alanylglycine + H2O <-> L-alanine + Glycine in the cytosol. Hydrolysis of L-alanylglycine, encoded by Mycoplasmoidaceae_MAG_06__testmultiplegenomes.RAST.CDS.928 or Mycoplasmoidaceae_MAG_06__testmultiplegenomes.RAST.CDS.1232 or (Mycoplasmoidaceae_MAG_06__testmultiplegenomes.RAST.CDS.104 or Mycoplasmoidaceae_MAG_06__testmultiplegenomes.RAST.CDS.105).
- L-alanyl-L-histidine + H2O <-> L-alanine + L-histidine in the cytosol. Hydrolysis of L-alanyl-L-histidine, encoded by Mycoplasmoidaceae_MAG_06__testmultiplegenomes.RAST.CDS.928 or Mycoplasmoidaceae_MAG_06__testmultiplegenomes.RAST.CDS.1232 or (Mycoplasmoidaceae_MAG_06__testmultiplegenomes.RAST.CDS.105 or Mycoplasmoidaceae_MAG_06__testmultiplegenomes.RAST.CDS.104).
- L-alanyl-L-leucine + H2O <-> L-alanine + L-leucine in the cytosol. Hydrolysis of L-alanyl-L-leucine, encoded by Mycoplasmoidaceae_MAG_06__testmultiplegenomes.RAST.CDS.928 or Mycoplasmoidaceae_MAG_06__testmultiplegenomes.RAST.CDS.1232 or (Mycoplasmoidaceae_MAG_06__testmultiplegenomes.RAST.CDS.104 or Mycoplasmoidaceae_MAG_06__testmultiplegenomes.RAST.CDS.105).
- L-alanyl-L-threonine + H2O <-> L-alanine + L-threonine in the cytosol. Hydrolysis of L-alanyl-L-threonine, encoded by Mycoplasmoidaceae_MAG_06__testmultiplegenomes.RAST.CDS.928 or Mycoplasmoidaceae_MAG_06__testmultiplegenomes.RAST.CDS.1232 or (Mycoplasmoidaceae_MAG_06__testmultiplegenomes.RAST.CDS.105 or Mycoplasmoidaceae_MAG_06__testmultiplegenomes.RAST.CDS.104).
- H2O + L-methionyl-L-alanine <-> L-alanine + L-methionine in the cytosol. Hydrolysis of L-methionyl-L-alanine, encoded by Mycoplasmoidaceae_MAG_06__testmultiplegenomes.RAST.CDS.928 or Mycoplasmoidaceae_MAG_06__testmultiplegenomes.RAST.CDS.1232 or (Mycoplasmoidaceae_MAG_06__testmultiplegenomes.RAST.CDS.105 or Mycoplasmoidaceae_MAG_06__testmultiplegenomes.RAST.CDS.104).
- Glycyl-L-methionine + H2O <-> Glycine + L-methionine in the cytosol. Hydrolysis of Glycyl-L-methionine, encoded by Mycoplasmoidaceae_MAG_06__testmultiplegenomes.RAST.CDS.928 or Mycoplasmoidaceae_MAG_06__testmultiplegenomes.RAST.CDS.1232 or (Mycoplasmoidaceae_MAG_06__testmultiplegenomes.RAST.CDS.104 or Mycoplasmoidaceae_MAG_06__testmultiplegenomes.RAST.CDS.105).
- Glycyl-L-asparagine + H2O <-> L-asparagine + Glycine in the cytosol. Hydrolysis of Glycyl-L-asparagine, encoded by Mycoplasmoidaceae_MAG_06__testmultiplegenomes.RAST.CDS.928 or Mycoplasmoidaceae_MAG_06__testmultiplegenomes.RAST.CDS.1232 or (Mycoplasmoidaceae_MAG_06__testmultiplegenomes.RAST.CDS.104 or Mycoplasmoidaceae_MAG_06__testmultiplegenomes.RAST.CDS.105).
- Glycyl-L-aspartate + H2O <-> L-aspartate + Glycine in the cytosol. Hydrolysis of Glycyl-L-aspartate, encoded by Mycoplasmoidaceae_MAG_06__testmultiplegenomes.RAST.CDS.928 or Mycoplasmoidaceae_MAG_06__testmultiplegenomes.RAST.CDS.1232 or (Mycoplasmoidaceae_MAG_06__testmultiplegenomes.RAST.CDS.104 or Mycoplasmoidaceae_MAG_06__testmultiplegenomes.RAST.CDS.105).
- Glycyl-L-glutamine + H2O <-> L-glutamine + Glycine in the cytosol. Hydrolysis of Glycyl-L-glutamine, encoded by Mycoplasmoidaceae_MAG_06__testmultiplegenomes.RAST.CDS.928 or Mycoplasmoidaceae_MAG_06__testmultiplegenomes.RAST.CDS.1232 or (Mycoplasmoidaceae_MAG_06__testmultiplegenomes.RAST.CDS.105 or Mycoplasmoidaceae_MAG_06__testmultiplegenomes.RAST.CDS.104).
- Glycyl-L-glutamate + H2O <-> L-glutamate + Glycine in the cytosol. Hydrolysis of Glycyl-L-glutamate, encoded by Mycoplasmoidaceae_MAG_06__testmultiplegenomes.RAST.CDS.928 or Mycoplasmoidaceae_MAG_06__testmultiplegenomes.RAST.CDS.1232 or (Mycoplasmoidaceae_MAG_06__testmultiplegenomes.RAST.CDS.104 or Mycoplasmoidaceae_MAG_06__testmultiplegenomes.RAST.CDS.105).
- Glycylleucine + H2O <-> Glycine + L-leucine in the cytosol. Hydrolysis of Glycylleucine (EC 3.4.11.2), encoded by Mycoplasmoidaceae_MAG_06__testmultiplegenomes.RAST.CDS.928 or Mycoplasmoidaceae_MAG_06__testmultiplegenomes.RAST.CDS.1232 or (Mycoplasmoidaceae_MAG_06__testmultiplegenomes.RAST.CDS.105 or Mycoplasmoidaceae_MAG_06__testmultiplegenomes.RAST.CDS.104).
- Glycylphenylalanine + H2O <-> Glycine + L-phenylalanine in the cytosol. Hydrolysis of Glycylphenylalanine (EC 3.4.11.2, 3.4.13), encoded by Mycoplasmoidaceae_MAG_06__testmultiplegenomes.RAST.CDS.928 or Mycoplasmoidaceae_MAG_06__testmultiplegenomes.RAST.CDS.1232 or (Mycoplasmoidaceae_MAG_06__testmultiplegenomes.RAST.CDS.104 or Mycoplasmoidaceae_MAG_06__testmultiplegenomes.RAST.CDS.105).
- Glycylproline + H2O <-> Glycine + L-proline in the cytosol. Hydrolysis of Prolylglycine (EC 3.4.13.18), encoded by Mycoplasmoidaceae_MAG_06__testmultiplegenomes.RAST.CDS.928 or Mycoplasmoidaceae_MAG_06__testmultiplegenomes.RAST.CDS.1232 or (Mycoplasmoidaceae_MAG_06__testmultiplegenomes.RAST.CDS.104 or Mycoplasmoidaceae_MAG_06__testmultiplegenomes.RAST.CDS.105).
- Glycyl-L-tyrosine + H2O <-> Glycine + L-tyrosine in the cytosol. Hydrolysis of Glycyl-L-tyrosine, encoded by Mycoplasmoidaceae_MAG_06__testmultiplegenomes.RAST.CDS.928 or Mycoplasmoidaceae_MAG_06__testmultiplegenomes.RAST.CDS.1232 or (Mycoplasmoidaceae_MAG_06__testmultiplegenomes.RAST.CDS.104 or Mycoplasmoidaceae_MAG_06__testmultiplegenomes.RAST.CDS.105).
- Gly-Cys + H2O -> L-cysteine + Glycine in the cytosol. Gly-Cys aminopeptidase, encoded by Mycoplasmoidaceae_MAG_06__testmultiplegenomes.RAST.CDS.928 or Mycoplasmoidaceae_MAG_06__testmultiplegenomes.RAST.CDS.1232 or (Mycoplasmoidaceae_MAG_06__testmultiplegenomes.RAST.CDS.104 or Mycoplasmoidaceae_MAG_06__testmultiplegenomes.RAST.CDS.105).

Subsystem: Peptide metabolism